2702.332 (emmamglass/Gardnerella_Pangenome): Galactose metabolism
Organism: Gardnerella vaginalis
4 reactions and 6 genes.
The model file names no subsystems; reactions are grouped by the subsystem or pathway that their identifiers have in BiGG, VMH, KEGG or MetaCyc, so a group may be only a fragment of its pathway.
Identifiers like gva:HMPREF0424_1332 are KEGG genes, often of other species, which seem to stand in for this genome's matching genes.

1. Sucrose Alpha-Glucohydrolase, EC 3.2.1.10, 3.2.1.20, 3.2.1.26
   Sucrose + H2O <-> D-Fructose + ALPHA-D-GLUCOSE  (cytosol)
   Genes: gva:HMPREF0424_1332 or gwc:GWCH70_0704

2. 4-epimerase, EC 5.1.3.2
   UDP-glucose <-> UDP-galactose  (cytosol)
   Genes: gva:HMPREF0424_1119

3. UDP-D-galactopyranose furanomutase, EC 5.4.99.9
   UDP-galactose <-> UDP-D-galacto-1,4-furanose  (cytosol)
   Genes: gva:HMPREF0424_1179 or lacy:A4V08_23345

4. Galactan Galactohydrolase, EC 3.2.1.145, 3.2.1.23
   H2O -> beta D-Galactose  (cytosol)
   Genes: arh:AHiyo8_44430